One subsystem of AGORA 1.03 Blautia wexlerae DSM 19850, a genome-scale metabolic model of Blautia wexlerae DSM 19850: 11 reactions and 15 genes.

1. 3,4-Dihydroxy-2-butanone-4-phosphate synthase, EC 4.1.99.12
   D-ribulose 5-phosphate(2-) → 3,4-dihydroxy-2-butanone 4-phosphate + Formate + H+  (cytosol)
   Genes: (g.207068.CDS.2056 or g.207068.CDS.2464) and g.207068.CDS.2056

2. riboflavin synthase, EC 2.5.1.78, 2.5.1.9
   4-(1-D-Ribitylamino)-5-aminouracil + 3,4-dihydroxy-2-butanone 4-phosphate → 6,7-Dimethyl-8-(1-D-ribityl)lumazine + 2 H2O + phosphate  (cytosol)
   Genes: g.207068.CDS.2443

3. riboflavin synthase, EC 2.5.1.9
   2 6,7-Dimethyl-8-(1-D-ribityl)lumazine → 4-(1-D-Ribitylamino)-5-aminouracil + Riboflavin  (cytosol)
   Genes: g.207068.CDS.2199

4. flavin reductase (NAD), EC 1.5.1.36, 1.5.1.41
   H+ + NADH + Riboflavin → NAD+ + Reduced riboflavin  (cytosol)
   Genes: g.207068.CDS.321

5. Riboflavin Kinase, EC 2.7.1.26
   ATP + Riboflavin → ADP + FMN + H+  (cytosol)
   Genes: g.207068.CDS.756 and g.207068.CDS.756

6. FMN Adenylyltransferase, EC 2.7.7.2
   ATP + FMN + H+ → FAD + Diphosphate  (cytosol)
   Genes: g.207068.CDS.756 and g.207068.CDS.756

7. GTP cyclohydrolase II
   GTP + 3 H2O → 2,5-Diamino-6-hydroxy-4-(5-phosphoribosylamino)-pyrimidine + Formate + 2 H+ + Diphosphate  (cytosol)
   Genes: g.207068.CDS.2056 or g.207068.CDS.2464

8. diaminohydroxyphosphoribosylaminopyrimidine deaminase
   2,5-Diamino-6-hydroxy-4-(5-phosphoribosylamino)-pyrimidine + H2O + H+ → 5-Amino-6-(5-phosphoribosylamino)uracil + Ammonium  (cytosol)
   Genes: (g.207068.CDS.2843 and g.207068.CDS.2843) or g.207068.CDS.1953

9. 5-amino-6-(5-phosphoribosylamino)uracil reductase, EC 1.1.1.193
   5-Amino-6-(5-phosphoribosylamino)uracil + H+ + NADPH → 5-Amino-6-(5-phosphoribitylamino)uracil + NADP+  (cytosol)
   Genes: g.207068.CDS.2843 or g.207068.CDS.2843

10. GTP diphosphokinase, EC 2.7.6.5
   ATP + GTP → AMP + Guanosine 3-diphosphate 5-triphosphate + H+  (cytosol)
   Genes: g.207068.CDS.1892 or (g.207068.CDS.1785 or g.207068.CDS.1424 or g.207068.CDS.210 or g.207068.CDS.1067 or g.207068.CDS.2757)

11. 5-Nucleotidase (dTMP), EC 3.1.3.35, 3.1.3.5, 3.1.3.89
   H2O + NMN → phosphate + N-Ribosylnicotinamide  (cytosol)
   Genes: g.207068.CDS.2393

Subsystem: Vitamin B2 metabolism